A KEGG organism pathway
Organism: Serratia sp. B1 (Prokaryotes > Bacteria > Enterobacteria > Serratia)
Projected from a reference pathway through KEGG orthologs, so not all of it need apply to this organism.
Only part of this genome's gene assignments is listed here.

Reactions:
* Malonyl-CoA + Acyl-carrier protein => Malonyl-[acyl-carrier protein]. Malonyl-CoA + Acyl-carrier protein <=> CoA + Malonyl-[acyl-carrier protein] (R01626, EC 2.3.1.39). Catalysed by [acyl-carrier-protein] S-malonyltransferase: fabD (QEP77_13050).
* Apo-[acyl-carrier protein] => Acyl-carrier protein. CoA + Apo-[acyl-carrier protein] <=> Adenosine 3',5'-bisphosphate + Acyl-carrier protein (R01625, EC 2.7.8.7). Catalysed by holo-[acyl-carrier protein] synthase: acpS (QEP77_03590).

Name of this pathway: Mycolic acid biosynthesis - Serratia sp. B1
KEGG pathway serb00074
Class: Metabolism > Lipid metabolism

Mycolic acids are alpha-alkyl, beta-hydroxy long-chain fatty acids, which are essential components of the cell walls of mycobacteria and related bacteria such as Nocardia and Rhodococcus. The structures of mycolic acids are composed of a meromycolic chain and an alpha-branch. Functional groups and carbon chain lengths vary depending on the genus, species and strain levels of bacteria. Corynebacteria also synthesize mycolic acids, called corynomycolic acids, which are shorter and less modified than mycobacterial mycolic acids. In mycobacteria, the biosynthetic pathway starts with de novo synthesis and elongation of fatty acids by FAS I and FAS II, respectively. FAS II products undergo further elongation, desaturation and modification to produce meromycolic acids, while carboxylation of very-long-chain acyl-CoA further elongated by FAS I yields carboxyacyl-CoA (alpha-branch). Mycolic beta-ketoester formed by condensation of the activated meromycolic chain and the carboxylated acyl chain, upon reduction, leads to the mature mycolate, TMM (trehalose monomycolate). Mycolyltransferase (Ag85) then catalyzes the transfer of a mycolate from TMM to the cell wall arabinogalactan and to other TMMs to form mAGP and TDM (trehalose dimycolate), respectively.
